Riboflavin, FMN and FAD metabolism in Methylococcus capsulatus str. Bath
Subsystem of Methylococcus capsulatus str. Bath SEED model (ModelSEED/ProjectNotebooks), a genome-scale metabolic model of Methylococcus capsulatus str. Bath. It holds 8 reactions and 8 genes.

- 3 H2O + GTP => PPi + Formate + H+ + 2,5-Diamino-6-(5'-phosphoribosylamino)-4-pyrimidineone in the cytosol. GTP 7,8-8,9-dihydrolase (pyrophosphate-forming) (EC 3.5.4.25), encoded by (peg.1277) or (peg.2413).
- H2O + H+ + 2,5-Diamino-6-(5'-phosphoribosylamino)-4-pyrimidineone => NH3 + 5-Amino-6--5-phosphoribosylaminouracil in the cytosol. 2,5-Diamino-6-hydroxy-4-(5-phosphoribosylamino)-pyrimidine (EC 3.5.4.26), encoded by peg.1279.
- NADP + 5-Amino-6--5-phosphoribitylaminouracil <=> NADPH + H+ + 5-Amino-6--5-phosphoribosylaminouracil in the cytosol. 5-amino-6-(5-phosphoribitylamino)uracil:NADP+ 1'-oxidoreductase (EC 1.1.1.193), encoded by (peg.1279) or (peg.1685).
- D-Ribulose5-phosphate => Formate + H+ + 3-4-dihydroxy-2-butanone4-phosphate in the cytosol. 3,4-Dihydroxy-2-butanone 4-phosphate synthase (EC 4.1.99.12), encoded by (peg.1277) or (peg.2413).
- 4--1-D-Ribitylamino-5-aminouracil + 3-4-dihydroxy-2-butanone4-phosphate <=> 2 H2O + Phosphate + H+ + 6-7-Dimethyl-8--1-D-ribityllumazine in the cytosol. 6,7-Dimethyl-8-(1-D-ribityl)lumazine:6,7-dimethyl-8-(1-D-ribityl) (EC 2.5.1.9), encoded by peg.1276.
- 2 6-7-Dimethyl-8--1-D-ribityllumazine => Riboflavin + 4--1-D-Ribitylamino-5-aminouracil in the cytosol. 6,7-Dimethyl-8-(1-D-ribityl)lumazine:6,7-dimethyl-8-(1-D-ribityl) (EC 2.5.1.9), encoded by (peg.1278) or (peg.1680).
- ATP + Riboflavin <=> ADP + FMN in the cytosol. ATP:riboflavin 5'-phosphotransferase (EC 2.7.1.26), encoded by peg.2195.
- ATP + FMN => PPi + FAD in the cytosol. ATP:FMN adenylyltransferase (EC 2.7.7.2), encoded by peg.2195.